A KEGG organism pathway
Organism: Streptococcus sp. KHUD_015
Derived from the reference map by orthology, which does not show that the pathway is active here.
Only part of this genome's gene assignments is listed here.

[Reactions]
* D-Alanine => O-D-Alanyl-poly(ribitol phosphate). ATP + D-Alanine + Poly(ribitol phosphate) <=> AMP + Diphosphate + O-D-Alanyl-poly(ribitol phosphate) (R02718, EC 6.1.1.13). Catalysed by D-alanine--poly(phosphoribitol) ligase subunit 1: dltA (ACORHU_00290); D-alanine--poly(phosphoribitol) ligase subunit 2: dltC (ACORHU_00300).

The pathway described above: D-Amino acid metabolism - Streptococcus sp. KHUD_015
KEGG pathway stku00470
Class: Metabolism > Metabolism of other amino acids
